One subsystem of Glutamicibacter_sp_S1_bc1_testmultiplegenomes (TheMEMOLab/SalmonMicrobialGenomeAtlas_SMGA), a genome-scale metabolic model of an organism or community that the file does not name: 10 reactions and 12 genes.

1. D-Fructose 1-Phosphate D-Glyceraldehyde-3-Phosphate-Lyase, EC 4.1.2.13
   D-Fructose 1-phosphate ⇌ Dihydroxyacetone phosphate + D-Glyceraldehyde  (cytosol)
   Genes: Glutamicibacter_sp._S1_bc1__testmultiplegenomes.RAST.CDS.2195

2. Rhamnulose-1-phosphate aldolase, EC 4.1.2.19
   L-Rhamnulose 1-phosphate ⇌ Dihydroxyacetone phosphate + (S)-lactaldehyde  (cytosol)
   Genes: Glutamicibacter_sp._S1_bc1__testmultiplegenomes.RAST.CDS.1850 and Glutamicibacter_sp._S1_bc1__testmultiplegenomes.RAST.CDS.1850

3. mannose-1-phosphate guanylyltransferase, EC 2.7.7.13
   GTP + proton + D-Mannose 1-phosphate → GDP-alpha-D-mannose(2-) + Diphosphate  (cytosol)
   Genes: Glutamicibacter_sp._S1_bc1__testmultiplegenomes.RAST.CDS.2708

4. Mannose-1-Phosphate Guanylyltransferase (GDP), EC 2.7.7.22
   GDP + proton + D-Mannose 1-phosphate → GDP-alpha-D-mannose(2-) + hydrogenphosphate  (cytosol)
   Genes: Glutamicibacter_sp._S1_bc1__testmultiplegenomes.RAST.CDS.2708

5. Phosphomannomutase, EC 5.4.2.8
   D-Mannose 1-phosphate ⇌ D-Mannose 6-phosphate  (cytosol)
   Genes: Glutamicibacter_sp._S1_bc1__testmultiplegenomes.RAST.CDS.2492 or Glutamicibacter_sp._S1_bc1__testmultiplegenomes.RAST.CDS.2795

6. Mannose-6-Phosphate Isomerase, EC 5.3.1.8
   D-Mannose 6-phosphate ⇌ D-Fructose 6-phosphate  (cytosol)
   Genes: Glutamicibacter_sp._S1_bc1__testmultiplegenomes.RAST.CDS.2750

7. L-rhamnose isomerase, EC 5.3.1.14
   L-Rhamnose ⇌ L-Rhamnulose  (cytosol)
   Genes: Glutamicibacter_sp._S1_bc1__testmultiplegenomes.RAST.CDS.1852

8. rhamnulokinase, EC 2.7.1.5
   ATP + L-Rhamnulose → ADP + proton + L-Rhamnulose 1-phosphate  (cytosol)
   Genes: Glutamicibacter_sp._S1_bc1__testmultiplegenomes.RAST.CDS.1849

9. xylose isomerase, EC 5.3.1.5
   D-glucose ⇌ D-Fructose  (cytosol)
   Genes: Glutamicibacter_sp._S1_bc1__testmultiplegenomes.RAST.CDS.2210

10. Hexokinase (D-Fructose:ATP), EC 2.7.1.1, 2.7.1.4
   ATP + D-Fructose → ADP + D-Fructose 6-phosphate + proton  (cytosol)
   Genes: Glutamicibacter_sp._S1_bc1__testmultiplegenomes.RAST.CDS.1183 or Glutamicibacter_sp._S1_bc1__testmultiplegenomes.RAST.CDS.728 or Glutamicibacter_sp._S1_bc1__testmultiplegenomes.RAST.CDS.2030

Genes: Glutamicibacter_sp._S1_bc1__testmultiplegenomes.RAST.CDS.2195, Glutamicibacter_sp._S1_bc1__testmultiplegenomes.RAST.CDS.1183, Glutamicibacter_sp._S1_bc1__testmultiplegenomes.RAST.CDS.728, Glutamicibacter_sp._S1_bc1__testmultiplegenomes.RAST.CDS.2030, Glutamicibacter_sp._S1_bc1__testmultiplegenomes.RAST.CDS.2708, Glutamicibacter_sp._S1_bc1__testmultiplegenomes.RAST.CDS.2750, Glutamicibacter_sp._S1_bc1__testmultiplegenomes.RAST.CDS.2492, Glutamicibacter_sp._S1_bc1__testmultiplegenomes.RAST.CDS.2795, Glutamicibacter_sp._S1_bc1__testmultiplegenomes.RAST.CDS.1852, Glutamicibacter_sp._S1_bc1__testmultiplegenomes.RAST.CDS.1849, Glutamicibacter_sp._S1_bc1__testmultiplegenomes.RAST.CDS.1850, Glutamicibacter_sp._S1_bc1__testmultiplegenomes.RAST.CDS.2210

Subsystem: Fructose and mannose metabolism